Inositol catabolism in Shewanella sediminis
Subsystem of Shewanella_sediminis_HAW-EB3_SEED_model (yw595/SEED), a genome-scale metabolic model of Shewanella sediminis. It holds 3 reactions and 3 genes.

1. 1D-myo-Inositol 3-phosphate phosphahydrolase (rxn00883), EC 3.1.3.25
   H2O + Inositol 3-phosphate → Phosphate + H+ + L-Inositol  (cytosol)
   Genes: peg.3070

2. 3-Oxopropanoate:NAD+ oxidoreductase (decarboxylating, (rxn00501), EC 1.2.1.18
   NAD + CoA + 3-Oxopropanoate ⇌ NADH + CO2 + Acetyl-CoA  (cytosol)
   Genes: (peg.1102) or (peg.1567)

3. myo-Inositol 4-phosphate phosphahydrolase (rxn00882), EC 3.1.3.25
   H2O + Inositol 4-phosphate → Phosphate + H+ + L-Inositol  (cytosol)
   Genes: peg.3070